One subsystem of AGORA2 Clostridium paraputrificum AGR2156, a genome-scale metabolic model of Clostridium paraputrificum AGR2156, version 2.01: 17 reactions and 20 genes.

1. homoserine O-trans-acetylase, EC 2.3.1.31
   Acetyl-CoA + L-homoserine <-> O-Acetyl-L-homoserine + Coenzyme A  (cytosol)
   Genes: g.208693.CDS.3151

2. O-acetylhomoserine (thiol)-lyase, EC 2.5.1.49
   O-Acetyl-L-homoserine + Hydrogen sulfide -> Acetate + proton + L-homocysteine  (cytosol)
   Genes: g.208693.CDS.501

3. O-Acetyl-L-homoserine acetate-lyase, EC 2.5.1.49
   O-Acetyl-L-homoserine + Reduced thioredoxin + thiosulfate(2-) <-> Acetate + proton + L-homocysteine + Sulfite + Oxidized thioredoxin  (cytosol)
   Genes: g.208693.CDS.501

4. cysteine synthase (Thiosulfate), EC 2.5.1.47
   O-Acetyl-L-serine + Reduced thioredoxin + thiosulfate(2-) <-> Acetate + L-cysteine + proton + Sulfite + Oxidized thioredoxin  (cytosol)
   Genes: g.208693.CDS.2223 or g.208693.CDS.2601

5. L-methionine-S-oxide reductase, reversible, EC 1.8.4.13, 1.8.4.14
   L-Methionine Sulfoxide + Reduced thioredoxin <-> Water + L-methionine + Oxidized thioredoxin  (cytosol)
   Genes: g.208693.CDS.2815

6. Methionine Adenosyltransferase, EC 2.5.1.6
   ATP + Water + L-methionine -> S-Adenosyl-L-methionine + hydrogenphosphate + Diphosphate  (cytosol)
   Genes: g.208693.CDS.402

7. S-Adenosyl-L-methionine DNA cytosine-5--methyltransferase
   S-Adenosyl-L-methionine + DNA cytosine -> S-Adenosyl-L-homocysteine + DNA 5-methylcytosine + proton  (cytosol)
   Genes: g.208693.CDS.1663

8. Adenosylhomocysteinase, EC 3.3.1.1
   S-Adenosyl-L-homocysteine + Water <-> Adenosine + L-homocysteine  (cytosol)
   Genes: g.208693.CDS.2146

9. Methionine Synthase, EC 2.1.1.13
   5-Methyltetrahydrofolate + L-homocysteine -> proton + L-methionine + 5,6,7,8-Tetrahydrofolate  (cytosol)
   Genes: g.208693.CDS.502 or g.208693.CDS.64

10. S-adenosylhomocysteine nucleosidase reversible, EC 3.2.2.9
   S-Adenosyl-L-homocysteine + Water <-> Adenine + S-Ribosyl-L-homocysteine  (cytosol)
   Genes: (g.208693.CDS.3285 or g.208693.CDS.1022) and (g.208693.CDS.3285 or g.208693.CDS.1022)

11. S-ribosylhomocysteine cleavage enzyme, EC 4.4.1.21
   S-Ribosyl-L-homocysteine -> 4,5-dihydroxy-2,3-pentanedione + L-homocysteine  (cytosol)
   Genes: g.208693.CDS.457

12. homoserine O-succinyltransferase, EC 2.3.1.46
   L-homoserine + Succinyl-CoA -> Coenzyme A + O-Succinyl-L-homoserine  (cytosol)
   Genes: g.208693.CDS.763

13. O-succinylhomoserine lyase (H2S), irreversible, EC 4.2.99.9
   Hydrogen sulfide + O-Succinyl-L-homoserine -> proton + L-homocysteine + Succinate  (cytosol)
   Genes: g.208693.CDS.501

14. 3-Mercaptolactate:NAD+ Oxidoreductase, EC 1.1.1.27
   3-Mercaptolactate + Nicotinamide adenine dinucleotide <-> proton + 3-mercaptopyruvate + Nicotinamide adenine dinucleotide - reduced  (cytosol)
   Genes: g.208693.CDS.2304 or g.208693.CDS.3003

15. Serine acetyltransferase (EC 2.3.1.30)
   Acetyl-CoA + L-serine -> O-Acetyl-L-serine + Coenzyme A  (cytosol)
   Genes: g.208693.CDS.962 or g.208693.CDS.2987

16. cysteine synthase, EC 2.5.1.47
   O-Acetyl-L-serine + Hydrogen sulfide -> Acetate + L-cysteine + proton  (cytosol)
   Genes: g.208693.CDS.2601 or g.208693.CDS.2223

17. L-Serine Ammonia-Lyase Ec:4.3.1.17
   L-serine -> Ammonium + Pyruvate  (cytosol)
   Genes: g.208693.CDS.2831 and g.208693.CDS.2915

Subsystem: Methionine and cysteine metabolism